Organism: Bos taurus
Category: Metabolic
Propagated by homology from PW026127

Summary:
A triglyceride (TG, triacylglycerol, TAG, or triacylglyceride) is an ester derived from glycerol and three fatty acids. Triglycerides are the main constituents of body fat in humans and other animals, as well as vegetable fat. They are also present in the blood to enable the bidirectional transference of adipose fat and blood glucose from the liver, and are a major component of human skin oils. (Wikipedia) De novo biosynthesis of triglycerides is also known as the phosphatidic acid pathway, and it is mainly associated with the liver and adipose tissue. All membrane-localized enzymes are coloured dark green in the image. First, dihydroxyacetone phosphate (or glycerone phosphate) from glycolysis is used by the cytosolic enzyme glycerol-3-phosphate dehydrogenase [NAD(+)] to synthesize sn-glycerol 3-phosphate. Second, the mitochondrial outer membrane enzyme glycerol-3-phosphate acyltransferase esterifies an acyl-group to the sn-1 position of sn-glycerol 3-phosphate to form 1-acyl-sn-glycerol 3-phosphate (lysophosphatidic acid or LPA). The next three steps are localized to the endoplasmic reticulum membrane. The enzyme 1-acyl-sn-glycerol-3-phosphate acyltransferase converts LPA into phosphatidic acid (1,2-diacyl-sn-glycerol 3-phosphate) by esterifying an acyl-group to the sn-2 position of the glycerol backbone. Next, magnesium-dependent phosphatidate phosphatase catalyzes the conversion of phosphatidic acid into diacylglycerol. Last, the enzyme diacylglycerol O-acyltransferase synthesizes triacylglycerol from diacylglycerol and a fatty acyl-CoA.

Proteins:
Glycerol-3-phosphate dehydrogenase [NAD(+)], cytoplasmic (GPD1, Q5EA88)

Metabolites:
Adrenoyl-CoA; Coenzyme A; DG(22:4(7Z,10Z,13Z,16Z)/20:0/0:0); Dihydroxyacetone phosphate; Eicosanoyl-CoA; Glycerol 3-phosphate; Hydrogen Ion; LysoPA(22:4(7Z,10Z,13Z,16Z)/0:0); NAD; NADH; Osbondoyl-CoA; PA(22:4(7Z,10Z,13Z,16Z)/20:0); Phosphate; TG(22:4(7Z,10Z,13Z,16Z)/20:0/22:5(4Z,7Z,10Z,13Z,16Z)); Water

Reactions among these elements:
1. Dihydroxyacetone phosphate + NADH => Glycerol 3-phosphate + NAD; catalyst: Glycerol-3-phosphate dehydrogenase [NAD(+)], cytoplasmic (GPD1)
2. Adrenoyl-CoA + Glycerol 3-phosphate => Coenzyme A + LysoPA(22:4(7Z,10Z,13Z,16Z)/0:0); catalyst: Glycerol-3-phosphate acyltransferase (GNPAT)
3. LysoPA(22:4(7Z,10Z,13Z,16Z)/0:0) + Eicosanoyl-CoA => Coenzyme A + PA(22:4(7Z,10Z,13Z,16Z)/20:0); catalyst: 1-Acyl-sn-glycerol-3-phosphate acyltransferase
4. PA(22:4(7Z,10Z,13Z,16Z)/20:0) + Water => DG(22:4(7Z,10Z,13Z,16Z)/20:0/0:0) + Phosphate; catalyst: Phosphatidate phosphatase
5. DG(22:4(7Z,10Z,13Z,16Z)/20:0/0:0) + Osbondoyl-CoA => TG(22:4(7Z,10Z,13Z,16Z)/20:0/22:5(4Z,7Z,10Z,13Z,16Z)) + Coenzyme A; catalyst: Diacylglycerol O-acyltransferase

Pathway: De Novo Triacylglycerol Biosynthesis TG(22:4(7Z,10Z,13Z,16Z)/20:0/22:5(4Z,7Z,10Z,13Z,16Z)) (PW159160)